One subsystem of ecModel_batch (SysBioChalmers/EnzymeConstrained_humanModels), a genome-scale metabolic model of Homo sapiens: 52 reactions and 21 genes.

1. (arm)
   H2O + sucrose => pmet_HMR_4303  (extracellular)
   Genes: GAA or GANC

2. (No1)
   3.2873e-07 prot_P10253 + pmet_HMR_4303 => fructose + glucose  (extracellular)
   Genes: GAA

3. (No2)
   3.2873e-07 prot_Q8TET4 + pmet_HMR_4303 => fructose + glucose  (extracellular)
   Genes: GANC

4. (arm)
   galactosylglycerol + H2O => pmet_HMR_4416  (extracellular)
   Genes: GLA or GLB1 or RPL36A

5. (No1)
   pmet_HMR_4416 + 2.7778e-11 prot_P06280 => galactose + glycerol  (extracellular)
   Genes: GLA

6. (No2)
   pmet_HMR_4416 + 1.9069e-06 prot_P16278 => galactose + glycerol  (extracellular)
   Genes: GLB1

7. (No3)
   pmet_HMR_4416 + 2.7778e-11 prot_P83881 => galactose + glycerol  (extracellular)
   Genes: RPL36A

8. (arm)
   glucose + UDP-galactose => pmet_HMR_7674  (Golgi apparatus)
   Genes: B4GALT1 or B4GALT2

9. (No1)
   pmet_HMR_7674 [Golgi apparatus] + 5.4616e-08 prot_P15291 [extracellular] => H+ [Golgi apparatus] + lactose [Golgi apparatus] + UDP [Golgi apparatus]
   Genes: B4GALT1

10. (No2)
   pmet_HMR_7674 [Golgi apparatus] + 5.4616e-08 prot_O60909 [extracellular] => H+ [Golgi apparatus] + lactose [Golgi apparatus] + UDP [Golgi apparatus]
   Genes: B4GALT2

11. (No1)
   glucose-1-phosphate [cytosol] + H+ [cytosol] + UTP [cytosol] + 2.9728e-06 prot_Q16851 [extracellular] => PPi [cytosol] + UDP-glucose [cytosol]
   Genes: UGP2

12. (No1)
   galactose-1-phosphate [cytosol] + UDP-glucose [cytosol] + 2.8345e-06 prot_P07902 [extracellular] => glucose-1-phosphate [cytosol] + UDP-galactose [cytosol]
   Genes: GALT

13. (No1)
   glucose-1-phosphate [cytosol] + UDP-galactose [cytosol] + 9.8155e-07 prot_P07902 [extracellular] => alpha-D-galactose-1-phosphate [cytosol] + UDP-glucose [cytosol]
   Genes: GALT

14. (No1)
   alpha-D-galactose-1-phosphate [cytosol] + H+ [cytosol] + UTP [cytosol] + 2.8345e-06 prot_P07902 [extracellular] => PPi [cytosol] + UDP-galactose [cytosol]
   Genes: GALT

15. (No1)
   UDP-galactose [cytosol] + 4.4587e-09 prot_Q14376 [extracellular] => UDP-glucose [cytosol]
   Genes: GALE

16. (reversible) (No1)
   UDP-glucose [cytosol] + 4.4587e-09 prot_Q14376 [extracellular] => UDP-galactose [cytosol]
   Genes: GALE

17. (reversible) (No1)
   alpha-D-galactose-1-phosphate [cytosol] + UDP-glucose [cytosol] + 2.8345e-06 prot_P07902 [extracellular] => glucose-1-phosphate [cytosol] + UDP-galactose [cytosol]
   Genes: GALT

18. (arm)
   ATP + galactose => pmet_HMR_4130  (cytosol)
   Genes: GALK1 or GALK2

19. (No1)
   pmet_HMR_4130 [cytosol] + 3.1928e-05 prot_P51570 [extracellular] => ADP [cytosol] + alpha-D-galactose-1-phosphate [cytosol] + H+ [cytosol]
   Genes: GALK1

20. (No2)
   pmet_HMR_4130 [cytosol] + 0.00011111 prot_Q01415 [extracellular] => ADP [cytosol] + alpha-D-galactose-1-phosphate [cytosol] + H+ [cytosol]
   Genes: GALK2

21. (arm)
   ATP + galactose => pmet_HMR_4414  (cytosol)
   Genes: GALK1 or GALK2 or FAM227B

22. (No1)
   3.1928e-05 prot_P51570 [extracellular] + pmet_HMR_4414 [cytosol] => ADP [cytosol] + galactose-1-phosphate [cytosol] + H+ [cytosol]
   Genes: GALK1

23. (No2)
   0.00011111 prot_Q01415 [extracellular] + pmet_HMR_4414 [cytosol] => ADP [cytosol] + galactose-1-phosphate [cytosol] + H+ [cytosol]
   Genes: GALK2

24. (No3)
   pmet_HMR_4414 [cytosol] + 3.1928e-05 prot_Q96M60 [extracellular] => ADP [cytosol] + galactose-1-phosphate [cytosol] + H+ [cytosol]
   Genes: FAM227B

25. (arm)
   CDP + H+ + tagatose-1,6-bisphosphate => pmet_HMR_4774  (cytosol)
   Genes: PFKP or PFKL or PFKM

26. (No1)
   7.7809e-07 prot_Q01813 [extracellular] + pmet_HMR_4774 [cytosol] => CTP [cytosol] + D-tagatose-6-phosphate [cytosol]
   Genes: PFKP

27. (reversible) (arm)
   CTP + D-tagatose-6-phosphate => pmet_HMR_4774_REV  (cytosol)
   Genes: PFKP or PFKL or PFKM

28. (reversible) (No1)
   7.7809e-07 prot_Q01813 [extracellular] + pmet_HMR_4774_REV [cytosol] => CDP [cytosol] + H+ [cytosol] + tagatose-1,6-bisphosphate [cytosol]
   Genes: PFKP

29. (reversible) (arm)
   H+ + IDP + tagatose-1,6-bisphosphate => pmet_HMR_4775_REV  (cytosol)
   Genes: PFKP or PFKL or PFKM

30. (reversible) (No1)
   7.7809e-07 prot_Q01813 [extracellular] + pmet_HMR_4775_REV [cytosol] => D-tagatose-6-phosphate [cytosol] + ITP [cytosol]
   Genes: PFKP

31. (arm)
   D-tagatose-6-phosphate + ITP => pmet_HMR_4775  (cytosol)
   Genes: PFKP or PFKL or PFKM

32. (No1)
   7.7809e-07 prot_Q01813 [extracellular] + pmet_HMR_4775 [cytosol] => H+ [cytosol] + IDP [cytosol] + tagatose-1,6-bisphosphate [cytosol]
   Genes: PFKP

33. (No2)
   7.7809e-07 prot_P17858 [extracellular] + pmet_HMR_4775 [cytosol] => H+ [cytosol] + IDP [cytosol] + tagatose-1,6-bisphosphate [cytosol]
   Genes: PFKL

34. (No3)
   7.7809e-07 prot_P08237 [extracellular] + pmet_HMR_4775 [cytosol] => H+ [cytosol] + IDP [cytosol] + tagatose-1,6-bisphosphate [cytosol]
   Genes: PFKM

35. (arm)
   D-tagatose-6-phosphate => pmet_HMR_8762  (cytosol)
   Genes: ALDOC or ALDOA or LOC112694756

36. (No1)
   4.6529e-06 prot_P09972 [extracellular] + pmet_HMR_8762 [cytosol] => DHAP [cytosol] + glyceraldehyde [cytosol]
   Genes: ALDOC

37. (reversible) (arm)
   DHAP + glyceraldehyde => pmet_HMR_8762_REV  (cytosol)
   Genes: ALDOC or ALDOA or LOC112694756

38. (reversible) (No1)
   4.6529e-06 prot_P09972 [extracellular] + pmet_HMR_8762_REV [cytosol] => D-tagatose-6-phosphate [cytosol]
   Genes: ALDOC

39. (reversible) (No2)
   4.6529e-06 prot_P04075 [extracellular] + pmet_HMR_8762_REV [cytosol] => D-tagatose-6-phosphate [cytosol]
   Genes: ALDOA

40. (No2)
   4.6529e-06 prot_P04075 [extracellular] + pmet_HMR_8762 [cytosol] => DHAP [cytosol] + glyceraldehyde [cytosol]
   Genes: ALDOA

41. (reversible) (No2)
   7.7809e-07 prot_P17858 [extracellular] + pmet_HMR_4775_REV [cytosol] => D-tagatose-6-phosphate [cytosol] + ITP [cytosol]
   Genes: PFKL

42. (reversible) (No3)
   7.7809e-07 prot_P08237 [extracellular] + pmet_HMR_4775_REV [cytosol] => D-tagatose-6-phosphate [cytosol] + ITP [cytosol]
   Genes: PFKM

43. (reversible) (No2)
   7.7809e-07 prot_P17858 [extracellular] + pmet_HMR_4774_REV [cytosol] => CDP [cytosol] + H+ [cytosol] + tagatose-1,6-bisphosphate [cytosol]
   Genes: PFKL

44. (reversible) (No3)
   7.7809e-07 prot_P08237 [extracellular] + pmet_HMR_4774_REV [cytosol] => CDP [cytosol] + H+ [cytosol] + tagatose-1,6-bisphosphate [cytosol]
   Genes: PFKM

45. (No2)
   7.7809e-07 prot_P17858 [extracellular] + pmet_HMR_4774 [cytosol] => CTP [cytosol] + D-tagatose-6-phosphate [cytosol]
   Genes: PFKL

46. (No3)
   7.7809e-07 prot_P08237 [extracellular] + pmet_HMR_4774 [cytosol] => CTP [cytosol] + D-tagatose-6-phosphate [cytosol]
   Genes: PFKM

47. (arm)
   galactose + H+ + NADPH => pmet_HMR_8766  (cytosol)
   Genes: AKR1B1 or AKR1B10

48. (No1)
   pmet_HMR_8766 [cytosol] + 1.9425e-06 prot_P15121 [extracellular] => galactitol [cytosol] + NADP+ [cytosol]
   Genes: AKR1B1

49. (reversible) (arm)
   galactitol + NADP+ => pmet_HMR_8766_REV  (cytosol)
   Genes: AKR1B1 or AKR1B10

50. (reversible) (No1)
   1.9425e-06 prot_P15121 [extracellular] + pmet_HMR_8766_REV [cytosol] => galactose [cytosol] + H+ [cytosol] + NADPH [cytosol]
   Genes: AKR1B1

51. (reversible) (No2)
   1.1067e-06 prot_O60218 [extracellular] + pmet_HMR_8766_REV [cytosol] => galactose [cytosol] + H+ [cytosol] + NADPH [cytosol]
   Genes: AKR1B10

52. (No2)
   pmet_HMR_8766 [cytosol] + 1.5518e-06 prot_O60218 [extracellular] => galactitol [cytosol] + NADP+ [cytosol]
   Genes: AKR1B10

Genes: UGP2, GALE, GALK1, GALK2, GALT, GAA, GANC, FAM227B, GLA, GLB1, RPL36A, PFKP, PFKL, PFKM, B4GALT1, B4GALT2, ALDOC, ALDOA, LOC112694756, AKR1B1, AKR1B10

Subsystem: Galactose metabolism